iAB_RBC_283 (z-haiman/iRBC_GEM): Purine and Pyrimidine Biosynthesis
Organism: an organism or community that the file does not name
5 reactions and 5 genes.
The model file names no subsystems; reactions are grouped by the subsystem or pathway that their identifiers have in BiGG, VMH, KEGG or MetaCyc, so a group may be only a fragment of its pathway.

1. Orotidine-5'-phosphate decarboxylase (OMPDC), EC 4.1.1.23
   H+ + Orotidine 5'-phosphate → CO2 + UMP  (cytosol)
   Genes: UMPS

2. Orotate phosphoribosyltransferase (ORPT), EC 2.4.2.10
   Orotidine 5'-phosphate + Diphosphate ⇌ Orotate + 5-Phospho-alpha-D-ribose 1-diphosphate  (cytosol)
   Genes: UMPS

3. IMP dehydrogenase (IMPD), EC 1.1.1.205
   H2O + IMP + NAD+ → H+ + NADH + Xanthosine 5'-phosphate  (cytosol)
   Genes: IMPDH1 or IMPDH1 or IMPDH2

4. GMP synthase (GMPS2), EC 6.3.5.2
   ATP + L-Glutamine + H2O + Xanthosine 5'-phosphate → AMP + L-Glutamate + GMP + 2 H+ + Diphosphate  (cytosol)
   Genes: GMPS

5. GMP reductase (GMPR), EC 1.7.1.7
   GMP + 2 H+ + NADPH → IMP + NADP+ + Ammonium  (cytosol)
   Genes: GMPR